B_fragilis_HM_713 (behzadk/ParaGEM): Alternate Carbon Metabolism
Organism: an organism or community that the file does not name
76 reactions and 76 genes.
The model file names no subsystems; reactions are grouped by the subsystem or pathway that their identifiers have in BiGG, VMH, KEGG or MetaCyc, so a group may be only a fragment of its pathway.

- 5-Dehydro-D-gluconate + H+ + NADPH ⇌ D-Gluconate + NADP+ in the cytosol. 5-dehydro-D-gluconate reductase (EC 1.1.1.69), encoded by EIY51105_1.
- D-Ribulose 5-phosphate ⇌ D-Arabinose 5-phosphate in the cytosol. Arabinose-5-phosphate isomerase (EC 5.3.1.13), encoded by EIY50626_1.
- N-acetylmuramate 6-phosphate + H2O → N-Acetyl-D-glucosamine 6-phosphate + D-Lactate in the cytosol. N-acetylmuramate 6-phosphate hydrolase (EC 4.2.1.126), encoded by EIY50854_1.
- N-Acetyl-D-glucosamine 6-phosphate + H2O → Acetate + D-Glucosamine 6-phosphate in the cytosol. N-acetylglucosamine-6-phosphate deacetylase (EC 3.5.1.25), encoded by EIY48059_1.
- D-Glucosamine 6-phosphate + H2O → D-Fructose 6-phosphate + Ammonium in the cytosol. Glucosamine-6-phosphate deaminase (EC 3.5.99.6), encoded by EIY41602_1 or EIY48251_1.
- D-Fructose 6-phosphate + H2O → D-Fructose + Phosphate in the cytosol. D-fructose 6-phosphate phosphatase, encoded by EIY42570_1 or EIY50651_1.
- ATP + D-Fructose → ADP + D-Fructose 6-phosphate + H+ in the cytosol. Hexokinase (D-fructose:ATP) (EC 2.7.1.4), encoded by EIY43583_1 or EIY48630_1 or EIY50625_1.
- D-Mannose 6-phosphate ⇌ D-Fructose 6-phosphate in the cytosol. Mannose-6-phosphate isomerase (EC 5.3.1.8), encoded by EIY42964_1 or EIY43620_1 or EIY48121_1.
- D-Glucose ⇌ D-Fructose in the cytosol. Xylose isomerase (EC 5.3.1.5), encoded by EIY44115_1.
- N-Acetyl-D-mannosamine 6-phosphate ⇌ N-Acetyl-D-glucosamine 6-phosphate in the cytosol. N-acetylmannosamine 6-phosphate epimerase (EC 5.1.3.9), no gene assigned.
- N-Acetylneuraminate → N-Acetyl-D-mannosamine + Pyruvate in the cytosol. N-Acetylneuraminate lyase (EC 4.1.3.3), encoded by EIY46229_1.
- N-Acetyl-D-mannosamine + ATP → N-Acetyl-D-mannosamine 6-phosphate + ADP + H+ in the cytosol. N-acetyl-D-mannosamine kinase (EC 2.7.1.60), no gene assigned.
- Methanol + NAD+ ⇌ Formaldehyde + H+ + NADH in the cytosol. Alcohol dehydrogenase (methanol) (EC 1.1.1.244), encoded by EIY42670_1.
- D-Glyceraldehyde + H+ + NADH ⇌ Glycerol + NAD+ in the cytosol. Alcohol dehydrogenase (glycerol) (EC 1.1.1.72), no gene assigned.
- D Arabinose ⇌ D-Ribulose in the cytosol. L-fucose isomerase (EC 5.3.1.3), encoded by EIY50701_1 or EIY51139_1.
- H2O + Cyclic diguanosine monophosphate → H+ + 5-Phosphoguanylyl(3->5)guanosine in the cytosol. 3,5-cyclic-nucleotide phosphodiesterase, encoded by EIY44843_1 or EIY48148_1 or EIY50656_1.
- D-tartrate → H2O + Oxaloacetate in the cytosol. D(-)-tartrate dehydratase (EC 4.2.1.81), encoded by EIY48878_1.
- Butanoyl-CoA + FAD + H2O + NAD+ → Acetoacetyl-CoA + FADH2 + H+ + NADH in the cytosol. Fatty acid oxidation (Butanoyl-CoA ), no gene assigned.
- L-Fucose ⇌ L-fuculose in the cytosol. L-fucose isomerase (EC 5.3.1.3), encoded by EIY50701_1.
- ATP + L-fuculose → ADP + L-Fuculose 1-phosphate + H+ in the cytosol. L-fuculokinase (EC 2.7.1.51), no gene assigned.
- L-Fuculose 1-phosphate ⇌ Dihydroxyacetone phosphate + L-Lactaldehyde in the cytosol. L-fuculose 1-phosphate aldolase (EC 4.1.2.17), encoded by EIY50703_1.
- Dihydroxyacetone phosphate + H2O → Dihydroxyacetone + Phosphate in the cytosol. Alkaline phosphatase (EC 3.1.3.2), encoded by EIY50903_1.
- Glycerol 3-phosphate + NADP+ ⇌ Dihydroxyacetone phosphate + H+ + NADPH in the cytosol. Glycerol-3-phosphate dehydrogenase (NADP) (EC 1.1.1.94), encoded by EIY47236_1.
- D-Tagatose 1,6-biphosphate ⇌ Dihydroxyacetone phosphate + Glyceraldehyde 3-phosphate in the cytosol. Tagatose-bisphosphate aldolase (EC 4.1.2.40), no gene assigned.
- H2O + L-Lactaldehyde + NAD+ → 2 H+ + L-Lactate + NADH in the cytosol. Lactaldehyde dehydrogenase (EC 1.2.1.22), no gene assigned.
- H+ + L-Lactaldehyde + NADH ⇌ (S)-Propane-1,2-diol + NAD+ in the cytosol. Lacaldehyde reductase (S-propane-1,2-diol forming) (EC 1.1.1.77), encoded by EIY43698_1 or EIY50702_1.
- H2O + Sucrose 6-phosphate → D-Fructose + D-Glucose 6-phosphate in the cytosol. Beta-fructofuranosidase (EC 3.2.1.26), encoded by EIY43548_1.
- D-Glucose 1-phosphate ⇌ D-Glucose 6-phosphate in the cytosol. Phosphoglucomutase (EC 5.4.2.5), encoded by EIY44868_1 or EIY47239_1 or EIY50731_1.
- Glycerol 3-phosphate + H2O → Glycerol + Phosphate in the cytosol. Glycerol-3-phosphatase (EC 3.1.3.21), encoded by EIY42570_1 or EIY44868_1 or EIY50651_1.
- H2O + Melibiose → D-Galactose + D-Glucose in the cytosol. A-galactosidase (melibiose) (EC 3.2.1.22), encoded by EIY50955_1 or EIY50956_1.
- ATP + D-Galactose ⇌ ADP + Alpha-D-Galactose 1-phosphate + H+ in the cytosol. Galactokinase (EC 2.7.1.6), encoded by EIY42967_1.
- Alpha-D-Galactose 1-phosphate + UDPglucose ⇌ D-Glucose 1-phosphate + UDPgalactose in the cytosol. UDPglucose--hexose-1-phosphate uridylyltransferase (EC 2.7.7.12), no gene assigned.
- UDPglucose ⇌ UDPgalactose in the cytosol. UDPglucose 4-epimerase (EC 5.1.3.2), encoded by EIY42322_1 or EIY43282_1 or EIY43639_1 or EIY45923_1 or EIY47034_1 or EIY51125_1.
- Galactitol 1-phosphate + NAD+ ⇌ H+ + NADH + D-Tagatose 6-phosphate in the cytosol. Galactitol-1-phosphate dehydrogenase (EC 1.1.1.251, 1.1.1.), no gene assigned.
- ATP + D-Tagatose 6-phosphate → ADP + H+ + D-Tagatose 1,6-biphosphate in the cytosol. Phosphofructokinase (EC 2.7.1.56), encoded by EIY47113_1 or EIY50664_1.
- D-Glucuronate ⇌ D-Fructuronate in the cytosol. Glucuronate isomerase (D-glucuronate) (EC 5.3.1.12), encoded by EIY44145_1.
- D-Mannonate + NAD+ ⇌ D-Fructuronate + H+ + NADH in the cytosol. Mannonate oxidoreductase (EC 1.1.1.57), no gene assigned.
- D-Galacturonate ⇌ D-Tagaturonate in the cytosol. Glucuronate isomerase (D-galacturonate) (EC 5.3.1.12), encoded by EIY44145_1.
- H+ + Hydroxypyruvate + NADH → (R)-Glycerate + NAD+ in the cytosol. Hydroxypyruvate reductase (NADH) (EC 1.1.1.81), encoded by EIY43130_1 or EIY44746_1 or EIY45964_1.
- Myo-Inositol + NADP+ ⇌ H+ + NADPH + 2-Inosose in the cytosol. Ketoinositol reductase, encoded by EIY42978_1.
- H2O + Lactose → D-Galactose + D-Glucose in the cytosol. B-galactosidase (EC 3.2.1.23), encoded by EIY45836_1 or EIY48925_1 or EIY53164_1.
- H2O + Lactose → D-Galactose + D-Glucose in the periplasm. B-galactosidase (EC 3.2.1.23), encoded by EIY50826_1 or EIY53164_1.
- D-Mannonate → 2-Dehydro-3-deoxy-D-gluconate + H2O in the cytosol. D-mannonate hydrolyase (EC 4.2.1.8), encoded by EIY50631_1.
- 2-Dehydro-3-deoxy-D-gluconate + ATP → 2-Dehydro-3-deoxy-D-gluconate 6-phosphate + ADP + H+ in the cytosol. 2-dehydro-3-deoxygluconokinase (EC 2.7.1.45), encoded by EIY43750_1 or EIY53167_1.
- 2-Oxobutanoate + CoA → Formate + Propanoyl-CoA in the cytosol. 2-Oxobutanoate formate lyase (EC 2.3.1.54), encoded by EIY42546_1 and EIY42547_1.
- 2-Oxobutanoate + CoA + Ferredoxin (oxidized form 4:2) ⇌ CO2 + H+ + Propanoyl-CoA + Ferredoxin (reduced form 4:2) in the cytosol. Pyruvate synthase, encoded by EIY42971_1 and EIY42972_1 and EIY42974_1 and EIY42975_1.
- 4-Methyl-2-oxopentanoate + CoA + Ferredoxin (oxidized form 4:2) ⇌ CO2 + H+ + Isovaleryl-CoA + Ferredoxin (reduced form 4:2) in the cytosol. 4-methyl-2-oxopentaoate dehydrogenase (ferredoxin), encoded by EIY42971_1 and EIY42972_1 and EIY42974_1 and EIY42975_1.
- 3-Methyl-2-oxobutanoate + CoA + Ferredoxin (oxidized form 4:2) ⇌ CO2 + H+ + Isobutyryl-CoA + Ferredoxin (reduced form 4:2) in the cytosol. 3-methyl-2-oxobutanoate dehydrogenase (ferredoxin), encoded by EIY42971_1 and EIY42972_1 and EIY42974_1 and EIY42975_1.
- (S)-3-Methyl-2-oxopentanoate + CoA + Ferredoxin (oxidized form 4:2) ⇌ CO2 + H+ + 2-Methylbutanoyl-CoA + Ferredoxin (reduced form 4:2) in the cytosol. 3-methyl-2-oxopentanoate dehydrogenase (ferredoxin), encoded by EIY42971_1 and EIY42972_1 and EIY42974_1 and EIY42975_1.
- Propanoyl-CoA + Succinate → Propionate (n-C3:0) + Succinyl-CoA in the cytosol. Propanoyl-CoA: succinate CoA-transferase (EC 2.8.3.1), encoded by EIY51159_1.
- ADP + Propanoyl phosphate ⇌ ATP + Propionate (n-C3:0) in the cytosol. Propionate kinase (EC 2.7.2.15), encoded by EIY50902_1.
- Succinyl-CoA → (S)-Methylmalonyl-CoA in the cytosol. Methylmalonyl-CoA mutase, encoded by EIY47226_1.
- H+ + (S)-Methylmalonyl-CoA → CO2 + Propanoyl-CoA in the cytosol. Methylmalonyl-CoA decarboxylase (EC 4.1.1.9), no gene assigned.
- Phosphate + Propanoyl-CoA → CoA + Propanoyl phosphate in the cytosol. Phosphate acetyltransferase (EC 2.3.1.8), encoded by EIY50901_1.
- (R)-Methylmalonyl-CoA ⇌ (S)-Methylmalonyl-CoA in the cytosol. Methylmalonyl-CoA epimerase (EC 5.1.99.1), encoded by EIY48583_1.
- Succinyl-CoA → (R)-Methylmalonyl-CoA in the cytosol. Methylmalonyl-CoA mutase (EC 5.4.99.2), encoded by EIY47226_1 or (EIY47226_1 and EIY47227_1).
- ATP + CoA + Phenylacetic acid → AMP + Phenylacetyl-CoA + Diphosphate in the cytosol. Phenylacetate-CoA ligase (EC 6.2.1.30), encoded by EIY43667_1.
- 2-Phosphoglycolate + H2O → Glycolate + Phosphate in the cytosol. Phosphoglycolate phosphatase (EC 3.1.3.18), encoded by EIY42409_1 or EIY49062_1.
- D-Mannose 1-phosphate ⇌ D-Mannose 6-phosphate in the cytosol. Phosphomannomutase (EC 5.4.2.8), encoded by EIY43111_1 or EIY46181_1.
- H2O + D-Mannose 6-phosphate → D-Mannose + Phosphate in the cytosol. Mannose 6-phosphate phosphatase, encoded by EIY42570_1 or EIY50651_1.
- ATP + D-Mannose → ADP + H+ + D-Mannose 6-phosphate in the cytosol. Hexokinase (D-mannose:ATP) (EC 2.7.1.7), encoded by EIY43583_1.
- 2-Deoxy-D-ribose 1-phosphate ⇌ 2-Deoxy-D-ribose 5-phosphate in the cytosol. Phosphopentomutase 2 (deoxyribose) (EC 5.4.2.7), no gene assigned.
- 2-Deoxy-D-ribose 5-phosphate → Acetaldehyde + Glyceraldehyde 3-phosphate in the cytosol. Deoxyribose-phosphate aldolase (EC 4.1.2.4), encoded by EIY50601_1.
- H2O + Alpha-D-Ribose 5-phosphate → Phosphate + D-Ribose in the cytosol. Ribose 5-phosphate phosphatase, encoded by EIY42570_1 or EIY50651_1.
- H2O + Sucrose → D-Fructose + D-Glucose in the cytosol. Sucrose hydrolyzing enzyme (EC 3.2.1.48), encoded by EIY43548_1.
- D-Xylose ⇌ D-Xylulose in the cytosol. Xylose isomerase (EC 5.3.1.5), encoded by EIY44115_1.
- ATP + D-Xylulose → ADP + H+ + D-Xylulose 5-phosphate in the cytosol. Xylulokinase (EC 2.7.1.17), encoded by EIY44114_1.
- Maltose + Maltotriose → D-Glucose + Maltotetraose in the cytosol. Amylomaltase (maltotriose) (EC 2.4.1.25), encoded by EIY47253_1.
- Maltose + Maltotetraose → D-Glucose + Maltopentaose in the cytosol. Amylomaltase (maltotetraose) (EC 2.4.1.25), encoded by EIY47253_1.
- Maltose + Maltopentaose → D-Glucose + Maltohexaose in the cytosol. Amylomaltase (maltopentaose) (EC 2.4.1.25), encoded by EIY47253_1.
- Maltose + Maltohexaose → D-Glucose + Maltoheptaose in the cytosol. Amylomaltase (maltohexaose) (EC 2.4.1.25), encoded by EIY47253_1.
- H2O + Maltoheptaose → D-Glucose + Maltohexaose in the cytosol. Maltodextrin glucosidase (maltoheptaose) (EC 3.2.1.20), encoded by EIY50956_1.
- H2O + Maltohexaose → D-Glucose + Maltopentaose in the cytosol. Maltodextrin glucosidase (maltohexaose) (EC 3.2.1.20), encoded by EIY50956_1.
- H2O + Maltopentaose → D-Glucose + Maltotetraose in the cytosol. Maltodextrin glucosidase (maltopentaose) (EC 3.2.1.74), encoded by EIY50956_1.
- H2O + Maltotetraose → D-Glucose + Maltotriose in the cytosol. Maltodextrin glucosidase (maltotetraose), encoded by EIY48590_1 or EIY50956_1.
- H2O + Maltotriose → D-Glucose + Maltose in the cytosol. Maltodextrin glucosidase (maltotriose) (EC 3.2.1.20), encoded by EIY48590_1 or EIY50956_1.